Cardiolipin Biosynthesis CL(20:3(11Z,14Z,17Z)/22:6(4Z,7Z,10Z,13Z,16Z,19Z)/18:2(9Z,12Z)/22:5(7Z,10Z,13Z,16Z,19Z)) (SMP0343543)

Organism: Mus musculus
Category: Metabolite Pathway / Metabolic

Description:
Cardiolipin (CL) is an important component of the inner mitochondrial membrane where it constitutes about 20% of the total lipid composition. It is essential for the optimal function of numerous enzymes that are involved in mitochondrial energy metabolism (Wikipedia). Cardiolipin biosynthesis occurs mainly in the mitochondria, but there also exists an alternative synthesis route for CDP-diacylglycerol that takes place in the endoplasmic reticulum. This second route may supplement this pathway. All membrane-localized enzymes are coloured dark green in the image. First, dihydroxyacetone phosphate (or glycerone phosphate) from glycolysis is used by the cytosolic enzyme glycerol-3-phosphate dehydrogenase [NAD(+)] to synthesize sn-glycerol 3-phosphate. Second, the mitochondrial outer membrane enzyme glycerol-3-phosphate acyltransferase esterifies an acyl-group to the sn-1 position of sn-glycerol 3-phosphate to form 1-acyl-sn-glycerol 3-phosphate (lysophosphatidic acid or LPA). Third, the enzyme 1-acyl-sn-glycerol-3-phosphate acyltransferase converts LPA into phosphatidic acid (PA or 1,2-diacyl-sn-glycerol 3-phosphate) by esterifying an acyl-group to the sn-2 position of the glycerol backbone. PA is then transferred to the inner mitochondrial membrane to continue cardiolipin synthesis. Fourth, magnesium-dependent phosphatidate cytidylyltransferase catalyzes the conversion of PA into CDP-diacylglycerol. Fifth, CDP-diacylglycerol--glycerol-3-phosphate 3-phosphatidyltransferase synthesizes phosphatidylglycerophosphate (PGP). Sixth, phosphatidylglycerophosphatase and protein-tyrosine phosphatase dephosphorylates PGP to form phosphatidylglycerol (PG). Last, cardiolipin synthase catalyzes the synthesis of cardiolipin by transferring a phosphatidyl group from a second CDP-diacylglycerol to PG. It requires a divalent metal cation cofactor.

Reactions among these elements:
1. Dihydroxyacetone phosphate + NADH => Glycerol 3-phosphate + NAD; enzyme: Glycerol-3-phosphate dehydrogenase [NAD(+)], cytoplasmic (Gpd1)

Proteins:
Glycerol-3-phosphate dehydrogenase [NAD(+)], cytoplasmic (Gpd1, P13707); Glycerol-3-phosphate dehydrogenase [NAD(+)], cytoplasmic (Gpd1, Q5DTS5); 1-Acyl-sn-glycerol-3-phosphate acyltransferase epsilon (Agpat5, Q9D1E8); 1-acyl-sn-glycerol-3-phosphate acyltransferase epsilon (Agpat5, Q8CGN6); Phosphatidate cytidylyltransferase 2 (Cds2, Q99L43); Phosphatidate cytidylyltransferase 2 (Cds2, Q6NSU1); CDP-diacylglycerol--glycerol-3-phosphate 3-phosphatidyltransferase, mitochondrial (Pgs1, Q8BHF7); CDP-diacylglycerol--glycerol-3-phosphate 3-phosphatidyltransferase, mitochondrial (Pgs1, Q8R4R7); Phosphatidylglycerophosphatase and protein-tyrosine phosphatase 1 (Ptpmt1, Q66GT5); Phosphatidylglycerophosphatase and protein-tyrosine phosphatase 1 (Ptpmt1, Q9D622); Glycerol-3-phosphate acyltransferase; Cardiolipin synthase

Genes in the diagram:
Gpam, Crls1

Metabolites:
CDP-DG(18:2(9Z,12Z)/22:5(7Z,10Z,13Z,16Z,19Z)); Coenzyme A; Cytidine monophosphate; Cytidine triphosphate; Dihydroxyacetone phosphate; Docosahexaenoyl-CoA; Eicosatrienoyl-CoA; Glycerol 3-phosphate; Hydrogen Ion; NAD; NADH; PG(16:0/16:0); Phosphate; Pyrophosphate; Water

References:
PMID 3027100, PMID 3755721, PMID 3015943, PMID 1721057, PMID 16682971, PMID 16141072